One subsystem of SRR9274745.asm1 (Gibbons-Lab/2021_microbiome_course_data), a genome-scale metabolic model of an organism or community that the file does not name: 13 reactions and 13 genes.
The model file names no subsystems; reactions are grouped by the subsystem or pathway that their identifiers have in BiGG, VMH, KEGG or MetaCyc, so a group may be only a fragment of its pathway.

- Cellobiose + H2O ⇌ 2 D-Glucose in the cytosol. Beta-glucosidase (EC 3.2.1.21, 3.2.1.74), encoded by k141_20_5 or k141_25_3. KEGG R00306, R06104; MetaNetX MNXR96241.
- H2O + Maltose 6'-phosphate ⇌ D-Glucose 6-phosphate + D-Glucose in the cytosol. Maltose 6  phosphate glucosidase (EC 3.2.1.122), no gene assigned. Rhea 20421, 20422; KEGG R00838, R06115; MetaNetX MNXR101336.
- H2O + Sucrose 6-phosphate → Beta-D-fructose + D-Glucose 6-phosphate in the cytosol. FFSD_2, encoded by k141_7_25.
- 4 ADPglucose → 4 ADP + Glycogen 4 units linear glucan + 4 H+ in the cytosol. Glycogen synthase  ADPGlc   4 units, no gene assigned.
- Glycogen 4 units linear glucan → Branching glycogen 4 units in the cytosol. 1 4 alpha glucan branching enzyme  glyg4n   bglyg4n, encoded by k141_66_4.
- Branching glycogen 4 units + 4 Phosphate → 4 D-Glucose 1-phosphate in the cytosol. Glycogen phosphorylase  4 units, encoded by k141_5_2.
- Branching glycogen 4 units → Glycogen 4 units linear glucan in the cytosol. Glycogen debranching enzyme  bglyg4n   glyg4n, encoded by k141_21_5.
- Glycogen 4 units linear glucan + 4 Phosphate → 4 D-Glucose 1-phosphate in the cytosol. Glycogen phosphorylase  4 units, encoded by k141_5_2.
- Branching glycogen 4 units + H2O → Maltotetraose in the cytosol. Isoamylase, encoded by k141_21_5.
- ATP + Maltose ⇌ ADP + H+ + Alpha-maltose 1-phosphate in the cytosol. RXN-12960, encoded by k141_49_11.
- 2 Alpha-maltose 1-phosphate → Glycogen 4 units linear glucan + 2 Phosphate in the cytosol. Maltosyltransferase  4 units specific, encoded by k141_58_34.
- H2O + Maltose → 2 D-Glucose in the cytosol. Alpha glucosidase (EC 3.2.1.20), encoded by k141_22_19 or k141_22_21 or k141_38_4 or k141_7_73. KEGG R00028; MetaNetX MNXR101350.
- Maltose + Phosphate → H2O + Maltose 6'-phosphate in the cytosol. MNXR86162, encoded by k141_62_17.

Genes: k141_20_5, k141_25_3, k141_7_25, k141_66_4, k141_5_2, k141_21_5, k141_49_11, k141_22_19, k141_22_21, k141_38_4, k141_7_73, k141_58_34, k141_62_17

Subsystem: Starch and sucrose metabolism